Aminobenzoate degradation in [Ruminococcus] sp. 2789STDY5608794 & sp. 2789STDY5834890 / Firmicutes bacterium CAG:56 (metagenomic species pangenome msp_0164)
Subsystem of Gut microbiome atlas model msp_0164, a genome-scale metabolic model of [Ruminococcus] sp. 2789STDY5608794 & sp. 2789STDY5834890 / Firmicutes bacterium CAG:56 (metagenomic species pangenome msp_0164). It holds 4 reactions.
The model file names no subsystems; reactions are grouped by the subsystem or pathway that their identifiers have in BiGG, VMH, KEGG or MetaCyc, so a group may be only a fragment of its pathway.

1. Benzoyl phosphate phosphohydrolase, EC 3.6.1.7
   H2O + Benzoyl phosphate => Phosphate + 2 H+ + Benzoate  (cytosol)

2. 4-Nitrophenyl phosphate phosphohydrolase, EC 3.1.3.1, 3.1.3.2, 3.1.3.41
   H2O + 4-Nitrophenyl phosphate => Phosphate + H+ + PNP  (cytosol)

3. NADPH:p-benzoquinone oxidoreductase, EC 1.6.5.6, 1.6.5.2
   NADPH + H+ + Chinone => NADP + Quinol  (cytosol)

4. Acylamide aminohydrolase, EC 3.5.1.4
   H2O + Benzamide => NH3 + Benzoate  (cytosol)